De Novo Triacylglycerol Biosynthesis TG(21:0/a-21:0/22:0) (SMP0035615, PW036517)

Organism: Homo sapiens
Category: Metabolic

Summary
A triglyceride (TG, triacylglycerol, TAG, or triacylglyceride) is an ester derived from glycerol and three fatty acids. Triglycerides are the main constituents of body fat in humans and other animals, as well as vegetable fat. They are also present in the blood to enable the bidirectional transference of adipose fat and blood glucose from the liver, and are a major component of human skin oils. (Wikipedia) De novo biosynthesis of triglycerides is also known as the phosphatidic acid pathway, and it is mainly associated with the liver and adipose tissue. All membrane-localized enzymes are coloured dark green in the image. First, dihydroxyacetone phosphate (or glycerone phosphate) from glycolysis is used by the cytosolic enzyme glycerol-3-phosphate dehydrogenase [NAD(+)] to synthesize sn-glycerol 3-phosphate. Second, the mitochondrial outer membrane enzyme glycerol-3-phosphate acyltransferase esterifies an acyl-group to the sn-1 position of sn-glycerol 3-phosphate to form 1-acyl-sn-glycerol 3-phosphate (lysophosphatidic acid or LPA). The next three steps are localized to the endoplasmic reticulum membrane. The enzyme 1-acyl-sn-glycerol-3-phosphate acyltransferase converts LPA into phosphatidic acid (1,2-diacyl-sn-glycerol 3-phosphate) by esterifying an acyl-group to the sn-2 position of the glycerol backbone. Next, magnesium-dependent phosphatidate phosphatase catalyzes the conversion of phosphatidic acid into diacylglycerol. Last, the enzyme diacylglycerol O-acyltransferase synthesizes triacylglycerol from diacylglycerol and a fatty acyl-CoA.

Proteins
Glycerol-3-phosphate acyltransferase 1, mitochondrial (GPAM, Q9HCL2); Glycerol-3-phosphate dehydrogenase [NAD(+)], cytoplasmic (GPD1, P21695); 1-acyl-sn-glycerol-3-phosphate acyltransferase alpha (AGPAT1, Q99943); Diacylglycerol O-acyltransferase 1 (DGAT1, O75907); Phosphatidate phosphatase LPIN1 (LPIN1, Q14693)

Metabolites
Anteisoheneicosanoyl-CoA; Coenzyme A; DG(21:0/a-21:0/0:0); Dihydroxyacetone phosphate; Docosanoyl-CoA; Glycerol 3-phosphate; Heneicosanoyl-CoA; Hydrogen Ion; LPA(21:0/0:0); NAD; NADH; PA(21:0/a-21:0); Phosphate; TG(21:0/a-21:0/22:0); Water

Reactions
1. NADH + Dihydroxyacetone phosphate + Hydrogen Ion => NAD + Glycerol 3-phosphate; catalyst: Glycerol-3-phosphate dehydrogenase [NAD(+)], cytoplasmic (GPD1)
2. Heneicosanoyl-CoA + Glycerol 3-phosphate => Coenzyme A + LPA(21:0/0:0); catalyst: Glycerol-3-phosphate acyltransferase 1, mitochondrial (GPAM)
3. Anteisoheneicosanoyl-CoA + LPA(21:0/0:0) => Coenzyme A + PA(21:0/a-21:0); catalyst: 1-acyl-sn-glycerol-3-phosphate acyltransferase alpha (AGPAT1)
4. PA(21:0/a-21:0) + Water => DG(21:0/a-21:0/0:0) + Phosphate; catalyst: Phosphatidate phosphatase LPIN1 (LPIN1)
5. DG(21:0/a-21:0/0:0) + Docosanoyl-CoA => Coenzyme A + TG(21:0/a-21:0/22:0); catalyst: Diacylglycerol O-acyltransferase 1 (DGAT1)

Linked pathways
Glycolysis via Dihydroxyacetone phosphate

References
PMID 18238778, PMID 21873652, PMID 16214399, PMID 8944226, PMID 24549054, PMID 7772607, PMID 14702039, PMID 17974005